reductive acetyl coenzyme A pathway I (homoacetogenic bacteria) in an organism or community that the file does not name
Subsystem of CAG-269_sp944387495 (ParkinsonLab/Chicken_microbiome), a genome-scale metabolic model of an organism or community that the file does not name. It holds 3 reactions and 2 genes.

- ATP + Formate + Tetrahydrofolate => Phosphate + ADP + 10-Formyltetrahydrofolate in the cytosol. Formate:tetrahydrofolate ligase (ADP-forming) (EC 6.3.4.3), encoded by k141_473_1817_156.
- H2O + 5-10-Methenyltetrahydrofolate <=> H+ + 10-Formyltetrahydrofolate in the cytosol. 5,10-Methenyltetrahydrofolate 5-hydrolase(decyclizing) (EC 3.5.4.9), encoded by k141_297_1494_2315.
- NADP + 5-10-Methylenetetrahydrofolate <=> NADPH + 5-10-Methenyltetrahydrofolate in the cytosol. 5,10-methylenetetrahydrofolate:NADP+ oxidoreductase (EC 1.5.1.5), encoded by k141_297_1494_2315.